Fatty acid synthesis in Escherichia coli KTE55
Subsystem of AGORA2 Escherichia coli KTE55, a genome-scale metabolic model of Escherichia coli KTE55, version 2.01. It holds 133 reactions and 15 genes.

1. 10-methyl-trans-undec-2-enoyl-ACPNAD+ oxidoreductase (A-specific), EC 1.3.1.9
   10-methyl-trans-undec-2-enoyl-ACP + proton + Nicotinamide adenine dinucleotide - reduced => 10-methyl-undecanoyl-ACP + Nicotinamide adenine dinucleotide  (cytosol)
   Genes: A1SI_RS13890

2. 10-methyl-undecanoyl-ACPmalonyl-[acyl-carrier-protein] C-acyltransferase (decarboxylating), EC 2.3.1.41
   10-methyl-undecanoyl-ACP + proton + Malonyl-[acyl-carrier protein] => 12-methyl-3-oxo-tridecanoyl-ACP + acyl carrier protein + Carbon dioxide  (cytosol)
   Genes: A1SI_RS15315 and A1SI_RS15295

3. 12-methyl-3-oxo-tridecanoyl-ACPNADP+ oxidoreductase, EC 1.1.1.100
   12-methyl-3-oxo-tridecanoyl-ACP + proton + Nicotinamide adenine dinucleotide phosphate - reduced <=> 12-methyl-3-hydroxy-tridecanoyl-ACP + Nicotinamide adenine dinucleotide phosphate  (cytosol)
   Genes: A1SI_RS15305 or A1SI_RS23090

4. Fatty-acyl-ACP synthase (n-C14:0ACP), reversed
   acyl carrier protein + Carbon dioxide + Water + Myristoyl-ACP (n-C14:0ACP) + 2 Nicotinamide adenine dinucleotide phosphate => Dodecanoyl-ACP (n-C12:0ACP) + 3 proton + Malonyl-[acyl-carrier protein] + 2 Nicotinamide adenine dinucleotide phosphate - reduced  (cytosol)

5. 3-oxoacyl-[acyl-carrier-protein] synthase (n-C14:0), EC 2.3.1.41
   Dodecanoyl-ACP (n-C12:0ACP) + proton + Malonyl-[acyl-carrier protein] => 3-Oxotetradecanoyl-[acyl-carrier protein] + acyl carrier protein + Carbon dioxide  (cytosol)
   Genes: (A1SI_RS15315 and A1SI_RS15295) or A1SI_RS09045

6. 3-oxoacyl-[acyl-carrier-protein] reductase (n-C14:0), EC 1.1.1.100
   3-Oxotetradecanoyl-[acyl-carrier protein] + proton + Nicotinamide adenine dinucleotide phosphate - reduced <=> (R)-3-Hydroxytetradecanoyl-[acyl-carrier protein] + Nicotinamide adenine dinucleotide phosphate  (cytosol)
   Genes: A1SI_RS23090 or A1SI_RS15305

7. 3-hydroxyacyl-[acyl-carrier-protein] dehydratase (n-C14:0), EC 4.2.1.59
   (R)-3-Hydroxytetradecanoyl-[acyl-carrier protein] => Water + trans-Tetradec-2-enoyl-[acyl-carrier protein]  (cytosol)

8. enoyl-[acyl-carrier-protein] reductase (NADH) (n-C14:0), EC 1.3.1.9
   proton + Nicotinamide adenine dinucleotide - reduced + trans-Tetradec-2-enoyl-[acyl-carrier protein] => Myristoyl-ACP (n-C14:0ACP) + Nicotinamide adenine dinucleotide  (cytosol)
   Genes: A1SI_RS13890

9. 3-oxoacyl-[acyl-carrier-protein] synthase (n-C16:0), EC 2.3.1.41
   proton + Malonyl-[acyl-carrier protein] + Myristoyl-ACP (n-C14:0ACP) => 3-Oxohexadecanoyl-[acyl-carrier protein] + acyl carrier protein + Carbon dioxide  (cytosol)
   Genes: (A1SI_RS15295 and A1SI_RS15315) or A1SI_RS09045

10. 3-oxoacyl-[acyl-carrier-protein] reductase (n-C16:0), EC 1.1.1.100
   3-Oxohexadecanoyl-[acyl-carrier protein] + proton + Nicotinamide adenine dinucleotide phosphate - reduced <=> R-3-hydroxypalmitoyl-[acyl-carrier protein] + Nicotinamide adenine dinucleotide phosphate  (cytosol)
   Genes: A1SI_RS15305 or A1SI_RS23090

11. 3-hydroxyacyl-[acyl-carrier-protein] dehydratase (n-C16:0), EC 4.2.1.59
   R-3-hydroxypalmitoyl-[acyl-carrier protein] => Water + trans-Hexadec-2-enoyl-[acyl-carrier protein]  (cytosol)

12. enoyl-[acyl-carrier-protein] reductase (NADH) (n-C16:0), EC 1.3.1.9
   proton + Nicotinamide adenine dinucleotide - reduced + trans-Hexadec-2-enoyl-[acyl-carrier protein] => Nicotinamide adenine dinucleotide + Palmitoyl-ACP (n-C16:0ACP)  (cytosol)
   Genes: A1SI_RS13890

13. 3-oxoacyl-[acyl-carrier-protein] synthase (n-C18:0), EC 2.3.1.41
   proton + Malonyl-[acyl-carrier protein] + Palmitoyl-ACP (n-C16:0ACP) => 3-Oxooctadecanoyl-[acyl-carrier protein] + acyl carrier protein + Carbon dioxide  (cytosol)
   Genes: A1SI_RS15295 and A1SI_RS15315

14. 3-oxoacyl-[acyl-carrier-protein] reductase (n-C18:0), EC 1.1.1.100
   3-Oxooctadecanoyl-[acyl-carrier protein] + proton + Nicotinamide adenine dinucleotide phosphate - reduced <=> (R)-3-Hydroxyoctadecanoyl-[acyl-carrier protein] + Nicotinamide adenine dinucleotide phosphate  (cytosol)
   Genes: A1SI_RS23090 or A1SI_RS15305

15. 3-hydroxyacyl-[acyl-carrier-protein] dehydratase (n-C18:0), EC 4.2.1.59
   (R)-3-Hydroxyoctadecanoyl-[acyl-carrier protein] => Water + trans-octadec-2-enoyl-[acyl-carrier protein]  (cytosol)

16. enoyl-[acyl-carrier-protein] reductase (NADH) (n-C18:0), EC 1.3.1.9
   proton + Nicotinamide adenine dinucleotide - reduced + trans-octadec-2-enoyl-[acyl-carrier protein] => Nicotinamide adenine dinucleotide + Octadecanoyl-ACP (n-C18:0ACP)  (cytosol)
   Genes: A1SI_RS13890

17. 3-oxoacyl-[acyl-carrier-protein] synthase (n-C10:0), EC 2.3.1.41
   proton + Malonyl-[acyl-carrier protein] + Octanoyl-ACP (n-C8:0ACP) => 3-Oxodecanoyl-[acyl-carrier protein] + acyl carrier protein + Carbon dioxide  (cytosol)
   Genes: (A1SI_RS15295 and A1SI_RS15315) or A1SI_RS09045

18. 3-oxoacyl-[acyl-carrier-protein] reductase (n-C10:0), EC 1.1.1.100
   3-Oxodecanoyl-[acyl-carrier protein] + proton + Nicotinamide adenine dinucleotide phosphate - reduced <=> (R)-3-Hydroxydecanoyl-[acyl-carrier protein] + Nicotinamide adenine dinucleotide phosphate  (cytosol)
   Genes: A1SI_RS23090 or A1SI_RS15305

19. 3-hydroxyacyl-[acyl-carrier-protein] dehydratase (n-C10:0), EC 4.2.1.59
   (R)-3-Hydroxydecanoyl-[acyl-carrier protein] => Water + trans-Dec-2-enoyl-[acyl-carrier protein]  (cytosol)

20. enoyl-[acyl-carrier-protein] reductase (NADH) (n-C10:0), EC 1.3.1.9
   proton + Nicotinamide adenine dinucleotide - reduced + trans-Dec-2-enoyl-[acyl-carrier protein] => Decanoyl-ACP (n-C10:0ACP) + Nicotinamide adenine dinucleotide  (cytosol)
   Genes: A1SI_RS13890

21. 3-oxoacyl-[acyl-carrier-protein] synthase (n-C12:0), EC 2.3.1.41
   Decanoyl-ACP (n-C10:0ACP) + proton + Malonyl-[acyl-carrier protein] => 3-Oxododecanoyl-[acyl-carrier protein] + acyl carrier protein + Carbon dioxide  (cytosol)
   Genes: (A1SI_RS15315 and A1SI_RS15295) or A1SI_RS09045

22. 3-oxoacyl-[acyl-carrier-protein] reductase (n-C12:0), EC 1.1.1.100
   3-Oxododecanoyl-[acyl-carrier protein] + proton + Nicotinamide adenine dinucleotide phosphate - reduced <=> (R)-3-Hydroxydodecanoyl-[acyl-carrier protein] + Nicotinamide adenine dinucleotide phosphate  (cytosol)
   Genes: A1SI_RS15305 or A1SI_RS23090

23. 3-hydroxyacyl-[acyl-carrier-protein] dehydratase (n-C12:0), EC 4.2.1.59
   (R)-3-Hydroxydodecanoyl-[acyl-carrier protein] => Water + trans-Dodec-2-enoyl-[acyl-carrier protein]  (cytosol)

24. enoyl-[acyl-carrier-protein] reductase (NADH) (n-C12:0), EC 1.3.1.9
   proton + Nicotinamide adenine dinucleotide - reduced + trans-Dodec-2-enoyl-[acyl-carrier protein] => Dodecanoyl-ACP (n-C12:0ACP) + Nicotinamide adenine dinucleotide  (cytosol)
   Genes: A1SI_RS13890

25. 10-methyl-dodecanoyl-ACPmalonyl-[acyl-carrier-protein] C-acyltransferase (decarboxylating), EC 2.3.1.41
   10-methyl-dodecanoyl-ACP + proton + Malonyl-[acyl-carrier protein] => 12-methyl-3-oxo-tetra-decanoyl-ACP + acyl carrier protein + Carbon dioxide  (cytosol)
   Genes: A1SI_RS15315 and A1SI_RS15295

26. 12-methyl-3-oxo-tetra-decanoyl-ACPNADP+ oxidoreductase, EC 1.1.1.100
   12-methyl-3-oxo-tetra-decanoyl-ACP + proton + Nicotinamide adenine dinucleotide phosphate - reduced <=> 12-methyl-3-hydroxy-tetra-decanoyl-ACP + Nicotinamide adenine dinucleotide phosphate  (cytosol)
   Genes: A1SI_RS23090 or A1SI_RS15305

27. 12-methyl-3-hydroxy-tetra-decanoyl-ACP hydro-lyase, EC 4.2.1.59
   12-methyl-3-hydroxy-tetra-decanoyl-ACP => 12-methyl-trans-tetra-dec-2-enoyl-ACP + Water  (cytosol)

28. 12-methyl-trans-tetra-dec-2-enoyl-ACPNAD+ oxidoreductase (A-specific), EC 1.3.1.9
   12-methyl-trans-tetra-dec-2-enoyl-ACP + proton + Nicotinamide adenine dinucleotide - reduced => 12-methyl-tetra-decanoyl-ACP + Nicotinamide adenine dinucleotide  (cytosol)
   Genes: A1SI_RS13890

29. 12-methyl-tetra-decanoyl-ACPmalonyl-[acyl-carrier-protein] C-acyltransferase (decarboxylating), EC 2.3.1.41
   12-methyl-tetra-decanoyl-ACP + proton + Malonyl-[acyl-carrier protein] => 14-methyl-3-oxo-hexa-decanoyl-ACP + acyl carrier protein + Carbon dioxide  (cytosol)
   Genes: A1SI_RS15315 and A1SI_RS15295

30. 14-methyl-3-oxo-hexa-decanoyl-ACPNADP+ oxidoreductase, EC 1.1.1.100
   14-methyl-3-oxo-hexa-decanoyl-ACP + proton + Nicotinamide adenine dinucleotide phosphate - reduced <=> 14-methyl-3-hydroxy-hexa-decanoyl-ACP + Nicotinamide adenine dinucleotide phosphate  (cytosol)
   Genes: A1SI_RS15305 or A1SI_RS23090

31. 14-methyl-3-hydroxy-hexa-decanoyl-ACP hydro-lyase, EC 4.2.1.59
   14-methyl-3-hydroxy-hexa-decanoyl-ACP => 14-methyl-trans-hexa-dec-2-enoyl-ACP + Water  (cytosol)

32. 14-methyl-trans-hexa-dec-2-enoyl-ACPNAD+ oxidoreductase (A-specific), EC 1.3.1.9
   14-methyl-trans-hexa-dec-2-enoyl-ACP + proton + Nicotinamide adenine dinucleotide - reduced => 14-methyl-hexa-decanoyl-ACP + Nicotinamide adenine dinucleotide  (cytosol)
   Genes: A1SI_RS13890

33. 11-methyl-dodecanoyl-ACPmalonyl-[acyl-carrier-protein] C-acyltransferase (decarboxylating), EC 2.3.1.41
   11-methyl-dodecanoyl-ACP + proton + Malonyl-[acyl-carrier protein] => 13-methyl-3-oxo-tetra-decanoyl-ACP + acyl carrier protein + Carbon dioxide  (cytosol)
   Genes: A1SI_RS15315 and A1SI_RS15295

34. 13-methyl-3-oxo-tetra-decanoyl-ACPNADP+ oxidoreductase, EC 1.1.1.100
   13-methyl-3-oxo-tetra-decanoyl-ACP + proton + Nicotinamide adenine dinucleotide phosphate - reduced <=> 13-methyl-3-hydroxy-tetra-decanoyl-ACP + Nicotinamide adenine dinucleotide phosphate  (cytosol)
   Genes: A1SI_RS23090 or A1SI_RS15305

35. 13-methyl-3-hydroxy-tetra-decanoyl-ACP hydro-lyase, EC 4.2.1.59
   13-methyl-3-hydroxy-tetra-decanoyl-ACP => 13-methyl-trans-tetra-dec-2-enoyl-ACP + Water  (cytosol)

36. 13-methyl-trans-tetra-dec-2-enoyl-ACPNAD+ oxidoreductase (A-specific), EC 1.3.1.9
   13-methyl-trans-tetra-dec-2-enoyl-ACP + proton + Nicotinamide adenine dinucleotide - reduced => 13-methyl-tetra-decanoyl-ACP + Nicotinamide adenine dinucleotide  (cytosol)
   Genes: A1SI_RS13890

37. 13-methyl-tetra-decanoyl-ACPmalonyl-[acyl-carrier-protein] C-acyltransferase (decarboxylating), EC 2.3.1.41
   13-methyl-tetra-decanoyl-ACP + proton + Malonyl-[acyl-carrier protein] => 15-methyl-3-oxo-hexa-decanoyl-ACP + acyl carrier protein + Carbon dioxide  (cytosol)
   Genes: A1SI_RS15315 and A1SI_RS15295

38. 15-methyl-3-oxo-hexa-decanoyl-ACPNADP+ oxidoreductase, EC 1.1.1.100
   15-methyl-3-oxo-hexa-decanoyl-ACP + proton + Nicotinamide adenine dinucleotide phosphate - reduced <=> 15-methyl-3-hydroxy-hexa-decanoyl-ACP + Nicotinamide adenine dinucleotide phosphate  (cytosol)
   Genes: A1SI_RS15305 or A1SI_RS23090

39. 15-methyl-3-hydroxy-hexa-decanoyl-ACP hydro-lyase, EC 4.2.1.59
   15-methyl-3-hydroxy-hexa-decanoyl-ACP => 15-methyl-trans-hexa-dec-2-enoyl-ACP + Water  (cytosol)

40. 15-methyl-trans-hexa-dec-2-enoyl-ACPNAD+ oxidoreductase (A-specific), EC 1.3.1.9
   15-methyl-trans-hexa-dec-2-enoyl-ACP + proton + Nicotinamide adenine dinucleotide - reduced => 15-methyl-hexa-decanoyl-ACP + Nicotinamide adenine dinucleotide  (cytosol)
   Genes: A1SI_RS13890

41. 12-methyl-tridecanoyl-ACPmalonyl-[acyl-carrier-protein] C-acyltransferase (decarboxylating), EC 2.3.1.41
   12-methyl-tridecanoyl-ACP + proton + Malonyl-[acyl-carrier protein] => 14-methyl-3-oxo-pentadecanoyl-ACP + acyl carrier protein + Carbon dioxide  (cytosol)
   Genes: A1SI_RS15295 and A1SI_RS15315

42. 14-methyl-3-oxo-pentadecanoyl-ACPNADP+ oxidoreductase, EC 1.1.1.100
   14-methyl-3-oxo-pentadecanoyl-ACP + proton + Nicotinamide adenine dinucleotide phosphate - reduced <=> 14-methyl-3-hydroxy-pentadecanoyl-ACP + Nicotinamide adenine dinucleotide phosphate  (cytosol)
   Genes: A1SI_RS23090 or A1SI_RS15305

43. 2-methylpropionyl-ACPmalonyl-[acyl-carrier-protein] C-acyltransferase (decarboxylating), EC 2.3.1.41
   2-methylpropionyl-ACP,isobutyryl-ACP + proton + Malonyl-[acyl-carrier protein] => 4-methyl-3-oxo-pentanoyl-ACP + acyl carrier protein + Carbon dioxide  (cytosol)
   Genes: A1SI_RS15295 and A1SI_RS15315

44. 4-methyl-3-oxo-pentanoyl-ACPNADP+ oxidoreductase, EC 1.1.1.100
   4-methyl-3-oxo-pentanoyl-ACP + proton + Nicotinamide adenine dinucleotide phosphate - reduced <=> 4-methyl-3-hydroxy-pentanoyl-ACP + Nicotinamide adenine dinucleotide phosphate  (cytosol)
   Genes: A1SI_RS15305 or A1SI_RS23090

45. 3-methylbutanoyl-ACPmalonyl-[acyl-carrier-protein] C-acyltransferase (decarboxylating), EC 2.3.1.41
   3-methylbutanoyl-ACP,isovaleryl-ACP + proton + Malonyl-[acyl-carrier protein] => 5-methyl-3-oxo-hexanoyl-ACP + acyl carrier protein + Carbon dioxide  (cytosol)
   Genes: A1SI_RS15315 and A1SI_RS15295

46. 5-methyl-3-oxo-hexanoyl-ACPNADP+ oxidoreductase, EC 1.1.1.100
   5-methyl-3-oxo-hexanoyl-ACP + proton + Nicotinamide adenine dinucleotide phosphate - reduced <=> 5-methyl-3-hydroxy-hexanoyl-ACP + Nicotinamide adenine dinucleotide phosphate  (cytosol)
   Genes: A1SI_RS15305 or A1SI_RS23090

47. 5-methyl-3-hydroxy-hexanoyl-ACP hydro-lyase, EC 4.2.1.59
   5-methyl-3-hydroxy-hexanoyl-ACP => 5-methyl-trans-hex-2-enoyl-ACP + Water  (cytosol)

48. 5-methyl-trans-hex-2-enoyl-ACPNAD+ oxidoreductase (A-specific), EC 1.3.1.9
   5-methyl-trans-hex-2-enoyl-ACP + proton + Nicotinamide adenine dinucleotide - reduced => 5-methyl-hexanoyl-ACP + Nicotinamide adenine dinucleotide  (cytosol)
   Genes: A1SI_RS13890

49. 5-methyl-hexanoyl-ACPmalonyl-[acyl-carrier-protein] C-acyltransferase (decarboxylating), EC 2.3.1.41
   5-methyl-hexanoyl-ACP + proton + Malonyl-[acyl-carrier protein] => 7-methyl-3-oxo-octanoyl-ACP + acyl carrier protein + Carbon dioxide  (cytosol)
   Genes: A1SI_RS15295 and A1SI_RS15315

50. 7-methyl-3-oxo-octanoyl-ACPNADP+ oxidoreductase, EC 1.1.1.100
   7-methyl-3-oxo-octanoyl-ACP + proton + Nicotinamide adenine dinucleotide phosphate - reduced <=> 7-methyl-3-hydroxy-octanoyl-ACP + Nicotinamide adenine dinucleotide phosphate  (cytosol)
   Genes: A1SI_RS15305 or A1SI_RS23090

51. 7-methyl-3-hydroxy-octanoyl-ACP hydro-lyase, EC 4.2.1.59
   7-methyl-3-hydroxy-octanoyl-ACP => 7-methyl-trans-oct-2-enoyl-ACP + Water  (cytosol)

52. 7-methyl-trans-oct-2-enoyl-ACPNAD+ oxidoreductase (A-specific), EC 1.3.1.9
   7-methyl-trans-oct-2-enoyl-ACP + proton + Nicotinamide adenine dinucleotide - reduced => 7-methyl-octanoyl-ACP + Nicotinamide adenine dinucleotide  (cytosol)
   Genes: A1SI_RS13890

53. 7-methyl-octanoyl-ACPmalonyl-[acyl-carrier-protein] C-acyltransferase (decarboxylating), EC 2.3.1.41
   7-methyl-octanoyl-ACP + proton + Malonyl-[acyl-carrier protein] => 9-methyl-3-oxo-decanoyl-ACP + acyl carrier protein + Carbon dioxide  (cytosol)
   Genes: A1SI_RS15295 and A1SI_RS15315

54. 9-methyl-3-oxo-decanoyl-ACPNADP+ oxidoreductase, EC 1.1.1.100
   9-methyl-3-oxo-decanoyl-ACP + proton + Nicotinamide adenine dinucleotide phosphate - reduced <=> 9-methyl-3-hydroxy-decanoyl-ACP + Nicotinamide adenine dinucleotide phosphate  (cytosol)
   Genes: A1SI_RS23090 or A1SI_RS15305

55. 9-methyl-3-hydroxy-decanoyl-ACP hydro-lyase, EC 4.2.1.59
   9-methyl-3-hydroxy-decanoyl-ACP => 9-methyl-trans-dec-2-enoyl-ACP + Water  (cytosol)

56. 9-methyl-trans-dec-2-enoyl-ACPNAD+ oxidoreductase (A-specific), EC 1.3.1.9
   9-methyl-trans-dec-2-enoyl-ACP + proton + Nicotinamide adenine dinucleotide - reduced => 9-methyl-decanoyl-ACP + Nicotinamide adenine dinucleotide  (cytosol)
   Genes: A1SI_RS13890

57. 9-methyl-decanoyl-ACPmalonyl-[acyl-carrier-protein] C-acyltransferase (decarboxylating), EC 2.3.1.41
   9-methyl-decanoyl-ACP + proton + Malonyl-[acyl-carrier protein] => 11-methyl-3-oxo-dodecanoyl-ACP + acyl carrier protein + Carbon dioxide  (cytosol)
   Genes: A1SI_RS15315 and A1SI_RS15295

58. 11-methyl-3-oxo-dodecanoyl-ACPNADP+ oxidoreductase, EC 1.1.1.100
   11-methyl-3-oxo-dodecanoyl-ACP + proton + Nicotinamide adenine dinucleotide phosphate - reduced <=> 11-methyl-3-hydroxy-dodecanoyl-ACP + Nicotinamide adenine dinucleotide phosphate  (cytosol)
   Genes: A1SI_RS23090 or A1SI_RS15305

59. 11-methyl-3-hydroxy-dodecanoyl-ACP hydro-lyase, EC 4.2.1.59
   11-methyl-3-hydroxy-dodecanoyl-ACP => 11-methyl-trans-dodec-2-enoyl-ACP + Water  (cytosol)

60. 11-methyl-trans-dodec-2-enoyl-ACPNAD+ oxidoreductase (A-specific), EC 1.3.1.9
   11-methyl-trans-dodec-2-enoyl-ACP + proton + Nicotinamide adenine dinucleotide - reduced => 11-methyl-dodecanoyl-ACP + Nicotinamide adenine dinucleotide  (cytosol)
   Genes: A1SI_RS13890

61. 4-methyl-3-oxo-hexanoyl-ACPmalonyl-[acyl-carrier-protein] C-acyltransferase (decarboxylating), EC 2.3.1.41
   2-methylbutanoyl-ACP,2-methylbutyryl-ACP + proton + Malonyl-[acyl-carrier protein] => 4-methyl-3-oxo-hexanoyl-ACP + acyl carrier protein + Carbon dioxide  (cytosol)
   Genes: A1SI_RS15295 and A1SI_RS15315

62. 4-methyl-3-oxo-hexanoyl-ACPNADP+ oxidoreductase, EC 1.1.1.100
   4-methyl-3-oxo-hexanoyl-ACP + proton + Nicotinamide adenine dinucleotide phosphate - reduced <=> 4-methyl-3-hydroxy-hexanoyl-ACP + Nicotinamide adenine dinucleotide phosphate  (cytosol)
   Genes: A1SI_RS15305 or A1SI_RS23090

63. 4-methyl-3-hydroxy-hexanoyl-ACP hydro-lyase, EC 4.2.1.59
   4-methyl-3-hydroxy-hexanoyl-ACP => 4-methyl-trans-hex-2-enoyl-ACP + Water  (cytosol)

64. 4-methyl-trans-hex-2-enoyl-ACPNAD+ oxidoreductase (A-specific), EC 1.3.1.9
   4-methyl-trans-hex-2-enoyl-ACP + proton + Nicotinamide adenine dinucleotide - reduced => 4-methyl-hexanoyl-ACP + Nicotinamide adenine dinucleotide  (cytosol)
   Genes: A1SI_RS13890

65. 4-methyl-hexanoyl-ACPmalonyl-[acyl-carrier-protein] C-acyltransferase (decarboxylating), EC 2.3.1.41
   4-methyl-hexanoyl-ACP + proton + Malonyl-[acyl-carrier protein] => 6-methyl-3-oxo-octanoyl-ACP + acyl carrier protein + Carbon dioxide  (cytosol)
   Genes: A1SI_RS15295 and A1SI_RS15315

66. 6-methyl-3-oxo-octanoyl-ACPNADP+ oxidoreductase, EC 1.1.1.100
   6-methyl-3-oxo-octanoyl-ACP + proton + Nicotinamide adenine dinucleotide phosphate - reduced <=> 6-methyl-3-hydroxy-octanoyl-ACP + Nicotinamide adenine dinucleotide phosphate  (cytosol)
   Genes: A1SI_RS15305 or A1SI_RS23090

67. 6-methyl-3-hydroxy-octanoyl-ACP hydro-lyase, EC 4.2.1.59
   6-methyl-3-hydroxy-octanoyl-ACP => 6-methyl-trans-oct-2-enoyl-ACP + Water  (cytosol)

68. 6-methyl-trans-oct-2-enoyl-ACPNAD+ oxidoreductase (A-specific), EC 1.3.1.9
   6-methyl-trans-oct-2-enoyl-ACP + proton + Nicotinamide adenine dinucleotide - reduced => 6-methyl-octanoyl-ACP + Nicotinamide adenine dinucleotide  (cytosol)
   Genes: A1SI_RS13890

69. 6-methyl-octanoyl-ACPmalonyl-[acyl-carrier-protein] C-acyltransferase (decarboxylating), EC 2.3.1.41
   6-methyl-octanoyl-ACP + proton + Malonyl-[acyl-carrier protein] => 8-methyl-3-oxo-decanoyl-ACP + acyl carrier protein + Carbon dioxide  (cytosol)
   Genes: A1SI_RS15315 and A1SI_RS15295

70. 8-methyl-3-oxo-decanoyl-ACPNADP+ oxidoreductase, EC 1.1.1.100
   8-methyl-3-oxo-decanoyl-ACP + proton + Nicotinamide adenine dinucleotide phosphate - reduced <=> 8-methyl-3-hydroxy-decanoyl-ACP + Nicotinamide adenine dinucleotide phosphate  (cytosol)
   Genes: A1SI_RS15305 or A1SI_RS23090

71. 8-methyl-3-hydroxy-decanoyl-ACP hydro-lyase, EC 4.2.1.59
   8-methyl-3-hydroxy-decanoyl-ACP => 8-methyl-trans-dec-2-enoyl-ACP + Water  (cytosol)

72. 8-methyl-trans-dec-2-enoyl-ACPNAD+ oxidoreductase (A-specific), EC 1.3.1.9
   8-methyl-trans-dec-2-enoyl-ACP + proton + Nicotinamide adenine dinucleotide - reduced => 8-methyl-decanoyl-ACP + Nicotinamide adenine dinucleotide  (cytosol)
   Genes: A1SI_RS13890

73. 8-methyl-decanoyl-ACPmalonyl-[acyl-carrier-protein] C-acyltransferase (decarboxylating), EC 2.3.1.41
   8-methyl-decanoyl-ACP + proton + Malonyl-[acyl-carrier protein] => 10-methyl-3-oxo-dodecanoyl-ACP + acyl carrier protein + Carbon dioxide  (cytosol)
   Genes: A1SI_RS15295 and A1SI_RS15315

74. 10-methyl-3-oxo-dodecanoyl-ACPNADP+ oxidoreductase, EC 1.1.1.100
   10-methyl-3-oxo-dodecanoyl-ACP + proton + Nicotinamide adenine dinucleotide phosphate - reduced <=> 10-methyl-3-hydroxy-dodecanoyl-ACP + Nicotinamide adenine dinucleotide phosphate  (cytosol)
   Genes: A1SI_RS15305 or A1SI_RS23090

75. 10-methyl-3-hydroxy-dodecanoyl-ACP hydro-lyase, EC 4.2.1.59
   10-methyl-3-hydroxy-dodecanoyl-ACP => 10-methyl-trans-dodec-2-enoyl-ACP + Water  (cytosol)

76. 10-methyl-trans-dodec-2-enoyl-ACPNAD+ oxidoreductase (A-specific), EC 1.3.1.9
   10-methyl-trans-dodec-2-enoyl-ACP + proton + Nicotinamide adenine dinucleotide - reduced => 10-methyl-dodecanoyl-ACP + Nicotinamide adenine dinucleotide  (cytosol)
   Genes: A1SI_RS13890

77. 4-methyl-pentanoyl-ACPmalonyl-[acyl-carrier-protein] C-acyltransferase (decarboxylating), EC 2.3.1.41
   4-methyl-pentanoyl-ACP + proton + Malonyl-[acyl-carrier protein] => 6-methyl-3-oxo-heptanoyl-ACP + acyl carrier protein + Carbon dioxide  (cytosol)
   Genes: A1SI_RS15295 and A1SI_RS15315

78. 6-methyl-3-oxo-heptanoyl-ACPNADP+ oxidoreductase, EC 1.1.1.100
   6-methyl-3-oxo-heptanoyl-ACP + proton + Nicotinamide adenine dinucleotide phosphate - reduced <=> 6-methyl-3-hydroxy-heptanoyl-ACP + Nicotinamide adenine dinucleotide phosphate  (cytosol)
   Genes: A1SI_RS23090 or A1SI_RS15305

79. 3-oxoacyl-[acyl-carrier-protein] synthase (n-C6:0), EC 2.3.1.41
   Butyryl-ACP (n-C4:0ACP) + proton + Malonyl-[acyl-carrier protein] => 3-Oxohexanoyl-[acyl-carrier protein] + acyl carrier protein + Carbon dioxide  (cytosol)
   Genes: (A1SI_RS15295 and A1SI_RS15315) or A1SI_RS09045

80. 3-oxoacyl-[acyl-carrier-protein] reductase (n-C6:0), EC 1.1.1.100
   3-Oxohexanoyl-[acyl-carrier protein] + proton + Nicotinamide adenine dinucleotide phosphate - reduced <=> (R)-3-Hydroxyhexanoyl-[acyl-carrier protein] + Nicotinamide adenine dinucleotide phosphate  (cytosol)
   Genes: A1SI_RS15305 or A1SI_RS23090

81. 3-hydroxyacyl-[acyl-carrier-protein] dehydratase (n-C6:0), EC 4.2.1.59
   (R)-3-Hydroxyhexanoyl-[acyl-carrier protein] => Water + trans-Hex-2-enoyl-[acyl-carrier protein]  (cytosol)

82. enoyl-[acyl-carrier-protein] reductase (NADH) (n-C6:0), EC 1.3.1.9
   proton + Nicotinamide adenine dinucleotide - reduced + trans-Hex-2-enoyl-[acyl-carrier protein] => Hexanoyl-ACP (n-C6:0ACP) + Nicotinamide adenine dinucleotide  (cytosol)
   Genes: A1SI_RS13890

83. 3-oxoacyl-[acyl-carrier-protein] synthase (n-C8:0), EC 2.3.1.41
   proton + Hexanoyl-ACP (n-C6:0ACP) + Malonyl-[acyl-carrier protein] => 3-Oxooctanoyl-[acyl-carrier protein] + acyl carrier protein + Carbon dioxide  (cytosol)
   Genes: (A1SI_RS15315 and A1SI_RS15295) or A1SI_RS09045

84. 3-oxoacyl-[acyl-carrier-protein] reductase (n-C8:0), EC 1.1.1.100
   3-Oxooctanoyl-[acyl-carrier protein] + proton + Nicotinamide adenine dinucleotide phosphate - reduced <=> (R)-3-Hydroxyoctanoyl-[acyl-carrier protein] + Nicotinamide adenine dinucleotide phosphate  (cytosol)
   Genes: A1SI_RS23090 or A1SI_RS15305

85. 3-hydroxyacyl-[acyl-carrier-protein] dehydratase (n-C8:0), EC 4.2.1.59
   (R)-3-Hydroxyoctanoyl-[acyl-carrier protein] => Water + trans-Oct-2-enoyl-[acyl-carrier protein]  (cytosol)

86. enoyl-[acyl-carrier-protein] reductase (NADH) (n-C8:0), EC 1.3.1.9
   proton + Nicotinamide adenine dinucleotide - reduced + trans-Oct-2-enoyl-[acyl-carrier protein] => Nicotinamide adenine dinucleotide + Octanoyl-ACP (n-C8:0ACP)  (cytosol)
   Genes: A1SI_RS13890

87. 6-methyl-heptanoyl-ACPmalonyl-[acyl-carrier-protein] C-acyltransferase (decarboxylating), EC 2.3.1.41
   6-methyl-heptanoyl-ACP + proton + Malonyl-[acyl-carrier protein] => 8-methyl-3-oxo-nonanoyl-ACP + acyl carrier protein + Carbon dioxide  (cytosol)
   Genes: A1SI_RS15315 and A1SI_RS15295

88. 8-methyl-3-oxo-nonanoyl-ACPNADP+ oxidoreductase, EC 1.1.1.100
   8-methyl-3-oxo-nonanoyl-ACP + proton + Nicotinamide adenine dinucleotide phosphate - reduced <=> 8-methyl-3-hydroxy-nonanoyl-ACP + Nicotinamide adenine dinucleotide phosphate  (cytosol)
   Genes: A1SI_RS23090 or A1SI_RS15305

89. 8-methyl-nonanoyl-ACPmalonyl-[acyl-carrier-protein] C-acyltransferase (decarboxylating), EC 2.3.1.41
   8-methyl-nonanoyl-ACP + proton + Malonyl-[acyl-carrier protein] => 10-methyl-3-oxo-undecanoyl-ACP + acyl carrier protein + Carbon dioxide  (cytosol)
   Genes: A1SI_RS15315 and A1SI_RS15295

90. 10-methyl-3-oxo-undecanoyl-ACPNADP+ oxidoreductase, EC 1.1.1.100
   10-methyl-3-oxo-undecanoyl-ACP + proton + Nicotinamide adenine dinucleotide phosphate - reduced <=> 10-methyl-3-hydroxy-undecanoyl-ACP + Nicotinamide adenine dinucleotide phosphate  (cytosol)
   Genes: A1SI_RS15305 or A1SI_RS23090

91. beta-ketoacyl-ACP synthase, EC 2.3.1.41
   Acetyl-ACP + proton + Malonyl-[acyl-carrier protein] => acyl carrier protein + Acetoacetyl-ACP + Carbon dioxide  (cytosol)
   Genes: (A1SI_RS15315 and A1SI_RS15295) or A1SI_RS09045

92. 3-oxoacyl-[acyl-carrier-protein] reductase (n-C4:0), EC 1.1.1.100
   Acetoacetyl-ACP + proton + Nicotinamide adenine dinucleotide phosphate - reduced <=> (3R)-3-Hydroxyacyl-[acyl-carrier protein] + Nicotinamide adenine dinucleotide phosphate  (cytosol)
   Genes: A1SI_RS15305 or A1SI_RS23090

93. 3-hydroxyacyl-[acyl-carrier-protein] dehydratase (n-C4:0), EC 4.2.1.59
   (3R)-3-Hydroxyacyl-[acyl-carrier protein] => But-2-enoyl-[acyl-carrier protein] + Water  (cytosol)

94. enoyl-[acyl-carrier-protein] reductase (NADH) (n-C4:0), EC 1.3.1.9
   But-2-enoyl-[acyl-carrier protein] + proton + Nicotinamide adenine dinucleotide - reduced => Butyryl-ACP (n-C4:0ACP) + Nicotinamide adenine dinucleotide  (cytosol)
   Genes: A1SI_RS13890

95. 12-methyl-trans-tridec-2-enoyl-ACPNAD+ oxidoreductase (A-specific), EC 1.3.1.9
   12-methyl-trans-tridec-2-enoyl-ACP + proton + Nicotinamide adenine dinucleotide - reduced => 12-methyl-tridecanoyl-ACP + Nicotinamide adenine dinucleotide  (cytosol)
   Genes: A1SI_RS13890

96. 14-methyl-trans-pentadec-2-enoyl-ACPNAD+ oxidoreductase (A-specific), EC 1.3.1.9
   14-methyl-trans-pentadec-2-enoyl-ACP + proton + Nicotinamide adenine dinucleotide - reduced => 14-methyl-pentadecanoyl-ACP + Nicotinamide adenine dinucleotide  (cytosol)
   Genes: A1SI_RS13890

97. 4-methyl-trans-pent-2-enoyl-ACPNAD+ oxidoreductase (A-specific), EC 1.3.1.9
   4-methyl-trans-pent-2-enoyl-ACP + proton + Nicotinamide adenine dinucleotide - reduced => 4-methyl-pentanoyl-ACP + Nicotinamide adenine dinucleotide  (cytosol)
   Genes: A1SI_RS13890

98. 6-methyl-trans-hept-2-enoyl-ACPNAD+ oxidoreductase (A-specific), EC 1.3.1.9
   6-methyl-trans-hept-2-enoyl-ACP + proton + Nicotinamide adenine dinucleotide - reduced => 6-methyl-heptanoyl-ACP + Nicotinamide adenine dinucleotide  (cytosol)
   Genes: A1SI_RS13890

99. 8-methyl-trans-non-2-enoyl-ACPNAD+ oxidoreductase (A-specific), EC 1.3.1.9
   8-methyl-trans-non-2-enoyl-ACP + proton + Nicotinamide adenine dinucleotide - reduced => 8-methyl-nonanoyl-ACP + Nicotinamide adenine dinucleotide  (cytosol)
   Genes: A1SI_RS13890

100. 3-hydroxyacyl-CoA dehydratase (3-hydroxyisobutyryl-CoA), EC 4.2.1.17
   2-Methylprop-2-enoyl-CoA + Water => (S)-3-Hydroxyisobutyryl-CoA  (cytosol)
   Genes: WP_001059070.1 or A1SI_RS00625 or A1SI_RS08965

101. 3-hydroxyacyl-CoA ((R)-3-hydroxybutanoyl-CoA), EC 4.2.1.55
   (R)-3-hydroxybutanoyl-CoA(4-) <=> crotonoyl-CoA(4-) + Water  (cytosol)
   Genes: A1SI_RS24000 or A1SI_RS23100

102. 3-hydroxyacyl-CoA dehydratase (3-hydroxybutanoyl-CoA), EC 4.2.1.17
   (S)-3-hydroxybutanoyl-CoA(4-) <=> crotonoyl-CoA(4-) + Water  (cytosol)
   Genes: A1SI_RS08965 or WP_001059070.1 or A1SI_RS00625

103. 2-Methylprop-2-enoyl-CoA (2-Methylbut-2-enoyl-CoA), EC 4.2.1.17
   2-methylcrotonoyl-CoA(4-) + Water <=> (2S,3S)-3-hydroxy-2-methylbutanoyl-CoA(4-)  (cytosol)
   Genes: WP_001059070.1 or A1SI_RS00625 or A1SI_RS08965

104. 3-hydroxyacyl-CoA dehydrogenase (2-Methylacetoacetyl-CoA), EC 1.1.1.35
   (2S,3S)-3-hydroxy-2-methylbutanoyl-CoA(4-) + Nicotinamide adenine dinucleotide <=> 2-methylacetoacetyl-CoA(4-) + proton + Nicotinamide adenine dinucleotide - reduced  (cytosol)
   Genes: ((A1SI_RS00625 or A1SI_RS08965) and unknown gene) or (A1SI_RS08965 or A1SI_RS00625)

105. Fatty-Acid- Coenzyme A Ligase (Tetradecanoate), EC 6.2.1.3
   ATP + Coenzyme A + tetradecanoate (n-C14:0) => AMP + Diphosphate + Tetradecanoyl-CoA (n-C14:0CoA)  (cytosol)
   Genes: A1SI_RS11840 or WP_001295492.1

106. C160 Fatty Acid Activation, EC 6.2.1.3
   ATP + Coenzyme A + Hexadecanoate (n-C16:0) => AMP + Palmitoyl-CoA (n-C16:0CoA) + Diphosphate  (cytosol)
   Genes: A1SI_RS11840 or WP_001295492.1

107. Fatty-Acid- Coenzyme A Ligase (Hexadecenoate)
   ATP + Coenzyme A + Hexadecenoate (n-C16:1) <=> AMP + Hexadecenoyl-CoA (n-C16:1CoA) + Diphosphate  (cytosol)
   Genes: A1SI_RS11840 or WP_001295492.1

108. C180 Fatty Acid Activation, EC 6.2.1.3
   ATP + Coenzyme A + octadecanoate (n-C18:0) => AMP + Diphosphate + Stearoyl-CoA (n-C18:0CoA)  (cytosol)
   Genes: A1SI_RS11840 or WP_001295492.1

109. C181 Fatty Acid Activation, EC 6.2.1.3
   ATP + Coenzyme A + octadecenoate (n-C18:1) => AMP + Octadecenoyl-CoA (n-C18:1CoA) + Diphosphate  (cytosol)
   Genes: A1SI_RS11840 or WP_001295492.1

110. fatty-acid--CoA ligase (ANTEISO15), EC 6.2.1.3
   ATP + Coenzyme A + Fatty acid (Anteiso-C15:0) <=> fa4coa,Anteiso-C15:0 CoA Anteisopentadecanoyl-CoA + AMP + Diphosphate  (cytosol)
   Genes: A1SI_RS11840 or WP_001295492.1

111. fatty-acid--CoA ligase (ANTEISO17), EC 6.2.1.3
   ATP + Coenzyme A + Fatty acid (Anteiso-C17:0) <=> fa12coa,Anteiso-C17:0 CoA Anteisoheptadecanoyl-CoA + AMP + Diphosphate  (cytosol)
   Genes: WP_001295492.1 or A1SI_RS11840

112. fatty-acid--CoA ligase (ISO14), EC 6.2.1.3
   ATP + Coenzyme A + Fatty acid (Iso-C14:0) <=> AMP + fa1coa,Iso-C14:0 CoA Isotetradecanoyl-CoA + Diphosphate  (cytosol)
   Genes: A1SI_RS11840 or WP_001295492.1

113. fatty-acid--CoA ligase (ISO15), EC 6.2.1.3
   ATP + Coenzyme A + Fatty acid (Iso-C15:0) <=> AMP + fa3coa,Iso-C15:0 CoA Isopentadecanoyl-CoA + Diphosphate  (cytosol)
   Genes: A1SI_RS11840 or WP_001295492.1

114. fatty-acid--CoA ligase (ISO16), EC 6.2.1.3
   ATP + Coenzyme A + Fatty acid (iso-C16:0) <=> AMP + fa6coa,Iso-C16:0 CoA Isohexadecanoyl-CoA + Diphosphate  (cytosol)
   Genes: WP_001295492.1 or A1SI_RS11840

115. fatty-acid--CoA ligase (ISO17), EC 6.2.1.3
   ATP + Coenzyme A + Fatty acid (Iso-C17:0) <=> AMP + fa11coa, Iso-C17:0 CoA Isoheptadecanoyl-CoA + Diphosphate  (cytosol)
   Genes: WP_001295492.1 or A1SI_RS11840

116. 3-hydroxyacyl-CoA dehydrogenase (acetoacetyl-CoA), EC 1.1.1.35
   Acetoacetyl-CoA + proton + Nicotinamide adenine dinucleotide - reduced <=> (S)-3-hydroxybutanoyl-CoA(4-) + Nicotinamide adenine dinucleotide  (cytosol)
   Genes: ((A1SI_RS00625 or A1SI_RS08965) and unknown gene) or (A1SI_RS08965 or A1SI_RS00625)

117. 3-hydroxyacyl-CoA dehydrogenase (3-oxohexanoyl-CoA), EC 1.1.1.35
   3-Oxohexanoyl-CoA + proton + Nicotinamide adenine dinucleotide - reduced <=> (S)-3-Hydroxyhexanoyl-CoA + Nicotinamide adenine dinucleotide  (cytosol)
   Genes: ((A1SI_RS08965 or A1SI_RS00625) and unknown gene) or (A1SI_RS08965 or A1SI_RS00625)

118. 3-hydroxyacyl-CoA dehydrogenase (3-oxooctanoyl-CoA), EC 1.1.1.35
   3-Oxooctanoyl-CoA + proton + Nicotinamide adenine dinucleotide - reduced <=> (S)-3-Hydroxyoctanoyl-CoA + Nicotinamide adenine dinucleotide  (cytosol)
   Genes: (unknown gene and (A1SI_RS00625 or A1SI_RS08965)) or (A1SI_RS08965 or A1SI_RS00625)

119. 3-hydroxyacyl-CoA dehydratase (3-hydroxyoctanoyl-CoA), EC 4.2.1.17
   (S)-3-Hydroxyoctanoyl-CoA <=> Water + trans-Oct-2-enoyl-CoA  (cytosol)
   Genes: A1SI_RS00625 or WP_001059070.1 or A1SI_RS08965

120. 3-hydroxyacyl-CoA dehydrogenase (3-oxodecanoyl-CoA), EC 1.1.1.35
   3-Oxodecanoyl-CoA + proton + Nicotinamide adenine dinucleotide - reduced <=> (S)-3-Hydroxydecanoyl-CoA + Nicotinamide adenine dinucleotide  (cytosol)
   Genes: ((A1SI_RS08965 or A1SI_RS00625) and unknown gene) or (A1SI_RS08965 or A1SI_RS00625)

121. 3-hydroxyacyl-CoA dehydratase (3-hydroxydecanoyl-CoA), EC 4.2.1.17
   (S)-3-Hydroxydecanoyl-CoA <=> trans-Dec-2-enoyl-CoA + Water  (cytosol)
   Genes: A1SI_RS00625 or WP_001059070.1 or A1SI_RS08965

122. 3-hydroxyacyl-CoA dehydrogenase (3-oxododecanoyl-CoA), EC 1.1.1.35
   3-Oxododecanoyl-CoA + proton + Nicotinamide adenine dinucleotide - reduced <=> (S)-3-Hydroxydodecanoyl-CoA + Nicotinamide adenine dinucleotide  (cytosol)
   Genes: ((A1SI_RS00625 or A1SI_RS08965) and unknown gene) or (A1SI_RS08965 or A1SI_RS00625)

123. 3-hydroxyacyl-CoA dehydratase (3-hydroxydodecanoyl-CoA), EC 4.2.1.17
   (S)-3-Hydroxydodecanoyl-CoA <=> trans-Dodec-2-enoyl-CoA + Water  (cytosol)
   Genes: A1SI_RS08965 or WP_001059070.1 or A1SI_RS00625

124. 3-hydroxyacyl-CoA dehydrogenase (3-oxotetradecanoyl-CoA), EC 1.1.1.35
   3-Oxotetradecanoyl-CoA + proton + Nicotinamide adenine dinucleotide - reduced <=> (S)-3-Hydroxytetradecanoyl-CoA + Nicotinamide adenine dinucleotide  (cytosol)
   Genes: (unknown gene and (A1SI_RS08965 or A1SI_RS00625)) or (A1SI_RS08965 or A1SI_RS00625)

125. 3-hydroxyacyl-CoA dehydratase (3-hydroxytetradecanoyl-CoA), EC 4.2.1.17
   (S)-3-Hydroxytetradecanoyl-CoA <=> Water + trans-Tetradec-2-enoyl-CoA  (cytosol)
   Genes: A1SI_RS08965 or A1SI_RS00625 or WP_001059070.1

126. 3-hydroxyacyl-CoA dehydrogenase (3-oxohexadecanoyl-CoA), EC 1.1.1.35
   3-oxopalmitoyl-CoA(4-) + proton + Nicotinamide adenine dinucleotide - reduced <=> (S)-3-Hydroxyhexadecanoyl-CoA + Nicotinamide adenine dinucleotide  (cytosol)
   Genes: (unknown gene and (A1SI_RS08965 or A1SI_RS00625)) or (A1SI_RS08965 or A1SI_RS00625)

127. 3-hydroxyacyl-CoA dehydratase (3-hydroxyhexadecanoyl-CoA), EC 4.2.1.17
   (S)-3-Hydroxyhexadecanoyl-CoA <=> Water + trans-Hexadec-2-enoyl-CoA  (cytosol)
   Genes: A1SI_RS00625 or WP_001059070.1 or A1SI_RS08965

128. 3-hydroxyadipyl-CoA dehydrogenase (NADH), EC 1.1.1.35
   (3S)-3-Hydroxyadipyl-CoA + Nicotinamide adenine dinucleotide => proton + Nicotinamide adenine dinucleotide - reduced + 3-Oxoadipyl-CoA  (cytosol)
   Genes: (unknown gene and (A1SI_RS08965 or A1SI_RS00625)) or (A1SI_RS08965 or A1SI_RS00625)

129. Palmitoyl Coenzyme A Hydrolase
   docosanoylcoa + Water <=> Coenzyme A + Behenic acid + proton  (cytosol)
   Genes: A1SI_RS19035 or A1SI_RS09870

130. Palmitoyl Coenzyme A Hydrolase, EC 3.1.2.2
   Water + tetracosanoyl-CoA (n-C24:0CoA) <=> Coenzyme A + proton + lignocerate  (cytosol)
   Genes: A1SI_RS09870 or A1SI_RS19035

131. RE3237
   Water + nervonyl coenzyme A <=> Coenzyme A + proton + nervonate  (cytosol)
   Genes: A1SI_RS19035 or A1SI_RS09870

132. RE3238
   11-cis-eicosenoyl-CoA + Water <=> Eicosenoic acid + Coenzyme A + proton  (cytosol)
   Genes: A1SI_RS09870 or A1SI_RS19035

133. RE3239
   cis-13-docosenoyl-CoA + Water <=> Coenzyme A + docosenoic acid (C22:1) + proton  (cytosol)
   Genes: A1SI_RS09870 or A1SI_RS19035

Genes: A1SI_RS23090, A1SI_RS15305, A1SI_RS15295, A1SI_RS15315, A1SI_RS09045, A1SI_RS13890, A1SI_RS08965, WP_001059070.1, A1SI_RS00625, A1SI_RS24000, A1SI_RS23100, A1SI_RS11840, WP_001295492.1, A1SI_RS19035, A1SI_RS09870